SRR9222281.asm1 (Gibbons-Lab/2021_microbiome_course_data): Glycerophospholipid metabolism (part 1 of 2)
Organism: an organism or community that the file does not name
162 reactions and 39 genes.
The model file names no subsystems; reactions are grouped by the subsystem or pathway that their identifiers have in BiGG, VMH, KEGG or MetaCyc, so a group may be only a fragment of its pathway.

1. 2 acyl acyl carrier protein glycerophospho glycerol acyltransferase  n C160 (2AACLPGT161)
   2-Acyl-sn-glycero-3-phosphoglycerol (n-C16:1) + Cis-hexadec-9-enoyl-[acyl-carrier protein] (n-C16:1) => Acyl carrier protein + Phosphatidylglycerol (dihexadec-9-enoyl, n-C16:1)  (cytosol)
   Genes: k141_1483_167

2. 2 acyl acyl carrier protein glycerophospho glycerol acyltransferase  n C160 (2AACLPPEAT161)
   2-Acyl-sn-glycero-3-phosphoethanolamine (n-C16:1) + Cis-hexadec-9-enoyl-[acyl-carrier protein] (n-C16:1) => Acyl carrier protein + Phosphatidylethanolamine (dihexadec-9enoyl, n-C16:1)  (cytosol)
   Genes: k141_1483_167

3. 2-acyl-glycerophospho-ethanolamine acyltransferase (n-C14:0) (2AGPEAT140)
   2-Acyl-sn-glycero-3-phosphoethanolamine (n-C14:0) + ATP + Tetradecanoate (n-C14:0) => AMP + Phosphatidylethanolamine (ditetradecanoyl, n-C14:0) + Diphosphate  (cytosol)
   Genes: k141_1483_166 or k141_2165_2
   MetaNetX MNXR94758

4. 2-acyl-glycerophospho-ethanolamine acyltransferase (n-C16:0) (2AGPEAT160), EC 2.3.1.40
   2-Acyl-sn-glycero-3-phosphoethanolamine (n-C16:0) + ATP + Hexadecanoate (n-C16:0) => AMP + Phosphatidylethanolamine (dihexadecanoyl, n-C16:0) + Diphosphate  (cytosol)
   Genes: k141_1483_166 or k141_2165_2
   MetaNetX MNXR94760

5. 2-acyl-glycerophospho-ethanolamine acyltransferase (n-C18:0) (2AGPEAT180), EC 2.3.1.40
   2-Acyl-sn-glycero-3-phosphoethanolamine (n-C18:0) + ATP + Octadecanoate (n-C18:0) => AMP + Phosphatidylethanolamine (dioctadecanoyl, n-C18:0) + Diphosphate  (cytosol)
   Genes: k141_1483_166 or k141_2165_2
   MetaNetX MNXR94762

6. 2-acyl-glycerophospho-ethanolamine acyltransferase (n-C18:1) (2AGPEAT181)
   2-Acyl-sn-glycero-3-phosphoethanolamine (n-C18:1) + ATP + Octadecenoate (n-C18:1) => AMP + Phosphatidylethanolamine (dioctadec-11-enoyl, n-C18:1) + Diphosphate  (cytosol)
   Genes: k141_1483_166 or k141_2165_2
   MetaNetX MNXR94763

7. 2-acyl-glycerophospho-glycerol acyltransferase (n-C14:0) (2AGPGAT140)
   2-Acyl-sn-glycero-3-phosphoglycerol (n-C14:0) + ATP + Tetradecanoate (n-C14:0) => AMP + Phosphatidylglycerol (ditetradecanoyl, n-C14:0) + Diphosphate  (cytosol)
   Genes: k141_1483_166 or k141_2165_2
   MetaNetX MNXR94772

8. 2-acyl-glycerophospho-glycerol acyltransferase (n-C16:0) (2AGPGAT160)
   2-Acyl-sn-glycero-3-phosphoglycerol (n-C16:0) + ATP + Hexadecanoate (n-C16:0) => AMP + Phosphatidylglycerol (dihexadecanoyl, n-C16:0) + Diphosphate  (cytosol)
   Genes: k141_1483_166 or k141_2165_2
   MetaNetX MNXR94774

9. Cardiolipin synthase (n-C16:0) (CLPNS160)
   2 Phosphatidylglycerol (dihexadecanoyl, n-C16:0) <=> Cardiolipin (tetrahexadecanoyl, n-C16:0) + Glycerol  (cytosol)
   Genes: k141_2361_1
   MetaNetX MNXR96784

10. 2-acyl-glycerophospho-glycerol acyltransferase (n-C18:0) (2AGPGAT180)
   2-Acyl-sn-glycero-3-phosphoglycerol (n-C18:0) + ATP + Octadecanoate (n-C18:0) => AMP + Phosphatidylglycerol (dioctadecanoyl, n-C18:0) + Diphosphate  (cytosol)
   Genes: k141_1483_166 or k141_2165_2
   MetaNetX MNXR94776

11. 2-acyl-glycerophospho-glycerol acyltransferase (n-C18:1) (2AGPGAT181)
   2-Acyl-sn-glycero-3-phosphoglycerol (n-C18:1) + ATP + Octadecenoate (n-C18:1) => AMP + Phosphatidylglycerol (dioctadec-11-enoyl, n-C18:1) + Diphosphate  (cytosol)
   Genes: k141_1483_166 or k141_2165_2
   MetaNetX MNXR94777

12. Acyl-(acyl carrier protein):phosphate acyltransferase (C12:0) (ACPPAT120)
   Dodecanoyl-ACP (n-C12:0ACP) + H+ + Phosphate => Acyl carrier protein + Dodecanoly-phosphate (n-C12:0)  (cytosol)
   Genes: k141_2029_6 or (k141_2029_2 and k141_2029_6)
   MetaNetX MNXR95395

13. Acyl-phosphate:glycerol-3-phosphate acyltransferase (C12:0) (APG3PAT120)
   Dodecanoly-phosphate (n-C12:0) + Glycerol 3-phosphate => 1-dodecanoyl-sn-glycerol 3-phosphate + H+ + Phosphate  (cytosol)
   Genes: k141_481_50
   MetaNetX MNXR95869

14. 1-tetradecanoyl-sn-glycerol 3-phosphate O-acyltransferase (n-C12:0) (AGPAT120), EC 2.3.1.51
   1-dodecanoyl-sn-glycerol 3-phosphate + Dodecanoyl-ACP (n-C12:0ACP) => Acyl carrier protein + 1,2-didodecanoyl-sn-glycerol 3-phosphate  (cytosol)
   Genes: k141_481_12 or k141_48_2
   MetaNetX MNXR95558

15. CDP-diacylglycerol synthetase (n-C12:0) (DASYN120), EC 2.7.7.41
   CTP + H+ + 1,2-didodecanoyl-sn-glycerol 3-phosphate => CDP-1,2-didodecanoylglycerol + Diphosphate  (cytosol)
   Genes: k141_1585_197 or k141_233_99 or k141_337_3
   MetaNetX MNXR97154

16. CDP-Diacylglycerol pyrophostatase (n-C12:0) (CDAPPA120), EC 3.6.1.26
   CDP-1,2-didodecanoylglycerol + H2O => CMP + 2 H+ + 1,2-didodecanoyl-sn-glycerol 3-phosphate  (cytosol)
   Genes: k141_90_87
   MetaNetX MNXR96500

17. Phosphatidate phosphatase (n-C12:0) (PAPA120)
   H2O + 1,2-didodecanoyl-sn-glycerol 3-phosphate => 1,2-Diacyl-sn-glycerol (didodecanoyl, n-C12:0) + Phosphate  (cytosol)
   Genes: k141_233_28
   MetaNetX MNXR102347

18. Diacylglycerol kinase (n-C12:0) (DAGK120)
   1,2-Diacyl-sn-glycerol (didodecanoyl, n-C12:0) + ATP => ADP + H+ + 1,2-didodecanoyl-sn-glycerol 3-phosphate  (cytosol)
   Genes: k141_2128_37 or k141_2485_2
   MetaNetX MNXR97091

19. Phosphatidylglycerol synthase (n-C12:0) (PGSA120), EC 2.7.8.5
   CDP-1,2-didodecanoylglycerol + Glycerol 3-phosphate => CMP + H+ + Phosphatidylglycerophosphate (didodecanoyl, n-C12:0)  (cytosol)
   Genes: k141_2288_298
   MetaNetX MNXR102589

20. Phosphatidylglycerol phosphate phosphatase (n-C14:0) (PGPP120), EC 3.1.3.27
   H2O + Phosphatidylglycerophosphate (didodecanoyl, n-C12:0) => Phosphatidylglycerol (didodecanoyl, n-C12:0) + Phosphate  (cytosol)
   Genes: k141_1125_76 or k141_233_28
   MetaNetX MNXR102560

21. Phosphatidylserine syntase (n-C12:0) (PSSA120), EC 2.7.8.8
   CDP-1,2-didodecanoylglycerol + L-Serine => CMP + H+ + Phosphatidylserine (didodecanoyl, n-C12:0)  (cytosol)
   Genes: k141_228_3 or k141_27_7
   MetaNetX MNXR103266

22. Phosphatidylserine decarboxylase (n-C12:0) (PSD120), EC 4.1.1.65
   H+ + Phosphatidylserine (didodecanoyl, n-C12:0) => CO2 + Phosphatidylethanolamine (didodecanoyl, n-C12:0)  (cytosol)
   Genes: k141_2128_152 or k141_27_8
   MetaNetX MNXR103229

23. Acylphosphatase (C12:0) (APH120)
   Dodecanoly-phosphate (n-C12:0) + H2O => Dodecanoate (n-C12:0) + 2 H+ + Phosphate  (cytosol)
   Genes: k141_2152_100
   MetaNetX MNXR95876

24. 2-acyl-glycerophospho-ethanolamine acyltransferase (n-C12:0) (2AGPEAT120)
   2-Acyl-sn-glycero-3-phosphoethanolamine (n-C12:0) + ATP + Dodecanoate (n-C12:0) => AMP + Phosphatidylethanolamine (didodecanoyl, n-C12:0) + Diphosphate  (cytosol)
   Genes: k141_1483_166 or k141_2165_2
   MetaNetX MNXR94757

25. 2-acyl-glycerophospho-glycerol acyltransferase (n-C12:0) (2AGPGAT120)
   2-Acyl-sn-glycero-3-phosphoglycerol (n-C12:0) + ATP + Dodecanoate (n-C12:0) => AMP + Phosphatidylglycerol (didodecanoyl, n-C12:0) + Diphosphate  (cytosol)
   Genes: k141_1483_166 or k141_2165_2
   MetaNetX MNXR94771

26. Acyl-(acyl carrier protein):phosphate acyltransferase (C14:1) (ACPPAT141)
   H+ + Phosphate + Cis-tetradec-7-enoyl-[acyl-carrier protein] (n-C14:1) => Acyl carrier protein + Tetradecanoyl-phosphate (n-C14:1)  (cytosol)
   Genes: k141_2029_6 or (k141_2029_2 and k141_2029_6)
   MetaNetX MNXR95397

27. Acyl-phosphate:glycerol-3-phosphate acyltransferase (C14:1) (APG3PAT141)
   Glycerol 3-phosphate + Tetradecanoyl-phosphate (n-C14:1) => 1-tetradec-7-enoyl-sn-glycerol 3-phosphate + H+ + Phosphate  (cytosol)
   Genes: k141_481_50
   MetaNetX MNXR95871

28. 1-tetradec-7-enoyl-sn-glycerol 3-phosphate O-acyltransferase (n-C14:1) (AGPAT141), EC 2.3.1.51
   1-tetradec-7-enoyl-sn-glycerol 3-phosphate + Cis-tetradec-7-enoyl-[acyl-carrier protein] (n-C14:1) => Acyl carrier protein + 1,2-ditetradec-7-enoyl-sn-glycerol 3-phosphate  (cytosol)
   Genes: k141_481_12 or k141_48_2
   MetaNetX MNXR95560

29. CDP-diacylglycerol synthetase (n-C14:1) (DASYN141), EC 2.7.7.41
   CTP + H+ + 1,2-ditetradec-7-enoyl-sn-glycerol 3-phosphate => CDP-1,2-ditetradec-7-enoylglycerol + Diphosphate  (cytosol)
   Genes: k141_1585_197 or k141_233_99
   MetaNetX MNXR97156

30. CDP-Diacylglycerol pyrophostatase (n-C14:1) (CDAPPA141), EC 3.6.1.26
   CDP-1,2-ditetradec-7-enoylglycerol + H2O => CMP + 2 H+ + 1,2-ditetradec-7-enoyl-sn-glycerol 3-phosphate  (cytosol)
   Genes: k141_90_87
   MetaNetX MNXR96502

31. Phosphatidate phosphatase (n-C14:1) (PAPA141)
   H2O + 1,2-ditetradec-7-enoyl-sn-glycerol 3-phosphate => 1,2-Diacyl-sn-glycerol (ditetradec-7-enoyl, n-C14:1) + Phosphate  (cytosol)
   Genes: k141_233_28
   MetaNetX MNXR102349

32. Diacylglycerol kinase (n-C14:1) (DAGK141)
   1,2-Diacyl-sn-glycerol (ditetradec-7-enoyl, n-C14:1) + ATP => ADP + H+ + 1,2-ditetradec-7-enoyl-sn-glycerol 3-phosphate  (cytosol)
   Genes: k141_2128_37 or k141_2485_2
   MetaNetX MNXR97093

33. Phosphatidylglycerol synthase (n-C14:1) (PGSA141)
   CDP-1,2-ditetradec-7-enoylglycerol + Glycerol 3-phosphate => CMP + H+ + Phosphatidylglycerophosphate (ditetradec-7-enoyl, n-C14:1)  (cytosol)
   Genes: k141_2288_298
   MetaNetX MNXR102591

34. Phosphatidylglycerol phosphate phosphatase (n-C14:1) (PGPP141)
   H2O + Phosphatidylglycerophosphate (ditetradec-7-enoyl, n-C14:1) => Phosphatidylglycerol (ditetradec-7-enoyl, n-C14:1) + Phosphate  (cytosol)
   Genes: k141_1125_76 or k141_233_28
   MetaNetX MNXR102562

35. Phosphatidylserine syntase (n-C14:1) (PSSA141)
   CDP-1,2-ditetradec-7-enoylglycerol + L-Serine => CMP + H+ + Phosphatidylserine (ditetradec-7-enoyl, n-C14:1)  (cytosol)
   Genes: k141_228_3
   MetaNetX MNXR103268

36. Phosphatidylserine decarboxylase (n-C14:1) (PSD141)
   H+ + Phosphatidylserine (ditetradec-7-enoyl, n-C14:1) => CO2 + Phosphatidylethanolamine (ditetradec-7-enoyl, n-C14:1)  (cytosol)
   Genes: k141_2128_152 or k141_27_8
   MetaNetX MNXR103231

37. Acylphosphatase (C14:1) (APH141)
   H2O + Tetradecanoyl-phosphate (n-C14:1) => 2 H+ + Phosphate + Tetradecenoate (n-C14:1)  (cytosol)
   Genes: k141_2152_100
   MetaNetX MNXR95878

38. 2-acyl-glycerophospho-ethanolamine acyltransferase (n-C14:1) (2AGPEAT141)
   2-Acyl-sn-glycero-3-phosphoethanolamine (n-C14:1) + ATP + Tetradecenoate (n-C14:1) => AMP + Phosphatidylethanolamine (ditetradec-7-enoyl, n-C14:1) + Diphosphate  (cytosol)
   Genes: k141_1483_166 or k141_2165_2
   MetaNetX MNXR94759

39. 2-acyl-glycerophospho-glycerol acyltransferase (n-C14:1) (2AGPGAT141)
   2-Acyl-sn-glycero-3-phosphoglycerol (n-C14:1) + ATP + Tetradecenoate (n-C14:1) => AMP + Phosphatidylglycerol (ditetradec-7-enoyl, n-C14:1) + Diphosphate  (cytosol)
   Genes: k141_1483_166 or k141_2165_2
   MetaNetX MNXR94773

40. Acyl-(acyl carrier protein):phosphate acyltransferase (C16:1) (ACPPAT161)
   H+ + Cis-hexadec-9-enoyl-[acyl-carrier protein] (n-C16:1) + Phosphate => Acyl carrier protein + Hexadecanoyl-phosphate (n-C16:1)  (cytosol)
   Genes: k141_2029_6 or (k141_2029_2 and k141_2029_6)
   MetaNetX MNXR95399

41. Acyl-phosphate:glycerol-3-phosphate acyltransferase (C16:1) (APG3PAT161)
   Glycerol 3-phosphate + Hexadecanoyl-phosphate (n-C16:1) => 1-hexadec-9-enoyl-sn-glycerol 3-phosphate + H+ + Phosphate  (cytosol)
   Genes: k141_481_50
   MetaNetX MNXR95873

42. 1-hexadec-7-enoyl-sn-glycerol 3-phosphate O-acyltransferase (n-C16:1) (AGPAT161), EC 2.3.1.51
   1-hexadec-9-enoyl-sn-glycerol 3-phosphate + Cis-hexadec-9-enoyl-[acyl-carrier protein] (n-C16:1) => Acyl carrier protein + 1,2-dihexadec-9-enoyl-sn-glycerol 3-phosphate  (cytosol)
   Genes: k141_481_12 or k141_48_2
   MetaNetX MNXR95564

43. CDP-diacylglycerol synthetase (n-C16:1) (DASYN161), EC 2.7.7.41
   CTP + H+ + 1,2-dihexadec-9-enoyl-sn-glycerol 3-phosphate => CDP-1,2-dihexadec-9-enoylglycerol + Diphosphate  (cytosol)
   Genes: k141_1585_197 or k141_233_99 or k141_337_3
   MetaNetX MNXR97159

44. CDP-Diacylglycerol pyrophostatase (n-C16:1) (CDAPPA161), EC 3.6.1.26
   CDP-1,2-dihexadec-9-enoylglycerol + H2O => CMP + 2 H+ + 1,2-dihexadec-9-enoyl-sn-glycerol 3-phosphate  (cytosol)
   Genes: k141_90_87
   MetaNetX MNXR96505

45. Phosphatidate phosphatase (n-C16:1) (PAPA161)
   H2O + 1,2-dihexadec-9-enoyl-sn-glycerol 3-phosphate => 1,2-Diacyl-sn-glycerol (dihexadec-9-enoyl, n-C16:1) + Phosphate  (cytosol)
   Genes: k141_233_28
   MetaNetX MNXR102353

46. Diacylglycerol kinase (n-C16:1) (DAGK161)
   1,2-Diacyl-sn-glycerol (dihexadec-9-enoyl, n-C16:1) + ATP => ADP + H+ + 1,2-dihexadec-9-enoyl-sn-glycerol 3-phosphate  (cytosol)
   Genes: k141_2128_37 or k141_2485_2
   MetaNetX MNXR97097

47. Phosphatidylglycerol synthase (n-C16:1) (PGSA161), EC 2.7.8.5
   CDP-1,2-dihexadec-9-enoylglycerol + Glycerol 3-phosphate => CMP + H+ + Phosphatidylglycerophosphate (dihexadec-9-enoyl, n-C16:1)  (cytosol)
   Genes: k141_2288_298
   MetaNetX MNXR102594

48. Phosphatidylglycerol phosphate phosphatase (n-C16:1) (PGPP161), EC 3.1.3.27
   H2O + Phosphatidylglycerophosphate (dihexadec-9-enoyl, n-C16:1) => Phosphatidylglycerol (dihexadec-9-enoyl, n-C16:1) + Phosphate  (cytosol)
   Genes: k141_1125_76 or k141_233_28
   MetaNetX MNXR102565

49. Phosphatidylserine syntase (n-C16:1) (PSSA161), EC 2.7.8.8
   CDP-1,2-dihexadec-9-enoylglycerol + L-Serine => CMP + H+ + Phosphatidylserine (dihexadec-9-enoyl, n-C16:1)  (cytosol)
   Genes: k141_228_3 or k141_27_7
   MetaNetX MNXR103270

50. Phosphatidylserine decarboxylase (n-C16:1) (PSD161), EC 4.1.1.65
   H+ + Phosphatidylserine (dihexadec-9-enoyl, n-C16:1) => CO2 + Phosphatidylethanolamine (dihexadec-9enoyl, n-C16:1)  (cytosol)
   Genes: k141_2128_152 or k141_27_8
   MetaNetX MNXR103233

51. Acylphosphatase (C16:1) (APH161)
   H2O + Hexadecanoyl-phosphate (n-C16:1) => 2 H+ + Hexadecenoate (n-C16:1) + Phosphate  (cytosol)
   Genes: k141_2152_100
   MetaNetX MNXR95880

52. 2-acyl-glycerophospho-ethanolamine acyltransferase (n-C16:1) (2AGPEAT161)
   2-Acyl-sn-glycero-3-phosphoethanolamine (n-C16:1) + ATP + Hexadecenoate (n-C16:1) => AMP + Phosphatidylethanolamine (dihexadec-9enoyl, n-C16:1) + Diphosphate  (cytosol)
   Genes: k141_1483_166 or k141_2165_2
   MetaNetX MNXR94761

53. 2-acyl-glycerophospho-glycerol acyltransferase (n-C16:1) (2AGPGAT161)
   2-Acyl-sn-glycero-3-phosphoglycerol (n-C16:1) + ATP + Hexadecenoate (n-C16:1) => AMP + Phosphatidylglycerol (dihexadec-9-enoyl, n-C16:1) + Diphosphate  (cytosol)
   Genes: k141_1483_166 or k141_2165_2
   MetaNetX MNXR94775

54. Aldose reductase (acetol) (ALR4x)
   Acetol cytosol + H+ + NADH => (R)-Propane-1,2-diol + NAD+  (cytosol)
   Genes: k141_90_118
   MetaNetX MNXR95790

55. Glycerophosphodiester phosphodiesterase (Glycerophosphocholine) (GPDDA1), EC 3.1.4.2, 3.1.4.46
   Sn-Glycero-3-phosphocholine + H2O => Choline + Glycerol 3-phosphate + H+  (cytosol)
   Genes: k141_1084_10 or k141_560_105
   Rhea 16061, 16062; KEGG R01030; MetaNetX MNXR100410

56. Glycerol-3-phosphate acyltransferase (C12:0) (G3PAT120), EC 2.3.1.15
   Dodecanoyl-ACP (n-C12:0ACP) + Glycerol 3-phosphate => 1-dodecanoyl-sn-glycerol 3-phosphate + Acyl carrier protein  (cytosol)
   Genes: k141_2029_6 or k141_2128_36 or (k141_2029_2 and k141_2128_36)
   MetaNetX MNXR99854

57. Glycerol-3-phosphate acyltransferase (C14:1) (G3PAT141), EC 2.3.1.15
   Glycerol 3-phosphate + Cis-tetradec-7-enoyl-[acyl-carrier protein] (n-C14:1) => 1-tetradec-7-enoyl-sn-glycerol 3-phosphate + Acyl carrier protein  (cytosol)
   Genes: k141_2128_36 or (k141_2029_2 and k141_2128_36)
   MetaNetX MNXR99856

58. Glycerol-3-phosphate acyltransferase (C16:1) (G3PAT161), EC 2.3.1.15
   Glycerol 3-phosphate + Cis-hexadec-9-enoyl-[acyl-carrier protein] (n-C16:1) => 1-hexadec-9-enoyl-sn-glycerol 3-phosphate + Acyl carrier protein  (cytosol)
   Genes: k141_2029_6 or k141_2128_36 or (k141_2029_2 and k141_2128_36)
   MetaNetX MNXR99859

59. Glycerol 3 phosphate dehydrogenase  NAD (G3PD1ir), EC 1.1.1.8, 1.1.1.94
   Dihydroxyacetone phosphate + H+ + NADH <=> Glycerol 3-phosphate + NAD+  (cytosol)
   Genes: k141_1654_47 or k141_2292_1
   Rhea 11092, 11093; KEGG R00842; MetaNetX MNXR99876

60. Glycerol 3 phosphate dehydrogenase  menaquinone 7 (G3PD4)
   Glycerol 3-phosphate + Menaquinone 7 => Dihydroxyacetone phosphate + Menaquinol 7  (cytosol)
   Genes: k141_2527_1 or k141_560_132
   MetaNetX MNXR99879

61. Phosphatidylglycerol synthase (n-C14:0) (PGSA140)
   CDP-1,2-ditetradecanoylglycerol + Glycerol 3-phosphate => CMP + H+ + Phosphatidylglycerophosphate (ditetradecanoyl, n-C14:0)  (cytosol)
   Genes: k141_2288_298
   MetaNetX MNXR102590

62. Phosphatidylglycerol phosphate phosphatase (n-C14:0) (PGPP140)
   H2O + Phosphatidylglycerophosphate (ditetradecanoyl, n-C14:0) => Phosphatidylglycerol (ditetradecanoyl, n-C14:0) + Phosphate  (cytosol)
   Genes: k141_1125_76 or k141_233_28
   MetaNetX MNXR102561

63. Phosphatidylglycerol synthase (n-C16:0) (PGSA160), EC 2.7.8.5
   CDP-1,2-dihexadecanoylglycerol + Glycerol 3-phosphate => CMP + H+ + Phosphatidylglycerophosphate (dihexadecanoyl, n-C16:0)  (cytosol)
   Genes: k141_2288_298
   MetaNetX MNXR102592

64. Phosphatidylglycerol phosphate phosphatase (n-C16:0) (PGPP160), EC 3.1.3.27
   H2O + Phosphatidylglycerophosphate (dihexadecanoyl, n-C16:0) => Phosphatidylglycerol (dihexadecanoyl, n-C16:0) + Phosphate  (cytosol)
   Genes: k141_1125_76 or k141_233_28
   MetaNetX MNXR102563

65. Phosphatidylglycerol synthase (n-C18:0) (PGSA180), EC 2.7.8.5
   CDP-1,2-dioctadecanoylglycerol + Glycerol 3-phosphate => CMP + H+ + Phosphatidylglycerophosphate (dioctadecanoyl, n-C18:0)  (cytosol)
   Genes: k141_2288_298
   MetaNetX MNXR102595

66. Phosphatidylglycerol phosphate phosphatase (n-C18:0) (PGPP180), EC 3.1.3.27
   H2O + Phosphatidylglycerophosphate (dioctadecanoyl, n-C18:0) => Phosphatidylglycerol (dioctadecanoyl, n-C18:0) + Phosphate  (cytosol)
   Genes: k141_1125_76 or k141_233_28
   MetaNetX MNXR102566

67. Phosphatidylglycerol synthase (n-C18:1) (PGSA181), EC 2.7.8.5
   CDP-1,2-dioctadec-11-enoylglycerol + Glycerol 3-phosphate => CMP + H+ + Phosphatidylglycerophosphate (dioctadec-11-enoyl, n-C18:1)  (cytosol)
   Genes: k141_2288_298
   MetaNetX MNXR102596

68. Phosphatidylglycerol phosphate phosphatase (n-C18:1) (PGPP181), EC 3.1.3.27
   H2O + Phosphatidylglycerophosphate (dioctadec-11-enoyl, n-C18:1) => Phosphatidylglycerol (dioctadec-11-enoyl, n-C18:1) + Phosphate  (cytosol)
   Genes: k141_1125_76 or k141_233_28
   MetaNetX MNXR102567

69. Glycerophosphodiester phosphodiesterase (Glycerophosphocholine) (GPDDA1pp), EC 3.1.4.2, 3.1.4.46
   Sn-Glycero-3-phosphocholine + H2O => Choline + Glycerol 3-phosphate + H+  (periplasm)
   Genes: k141_1084_10
   Rhea 16061, 16062; KEGG R01030; MetaNetX MNXR100410

70. Glycerophosphodiester phosphodiesterase (Glycerophosphoserine) (GPDDA3), EC 3.1.4.46
   Glycerophosphoserine + H2O => Glycerol 3-phosphate + H+ + L-Serine  (cytosol)
   Genes: k141_1084_10 or k141_560_105
   Rhea 29875, 29876; MetaNetX MNXR100412

71. Glycerophosphodiester phosphodiesterase (Glycerophosphoserine) (GPDDA3pp), EC 3.1.4.46
   Glycerophosphoserine + H2O => Glycerol 3-phosphate + H+ + L-Serine  (periplasm)
   Genes: k141_1084_10
   Rhea 29875, 29876; MetaNetX MNXR100412

72. Glycerophosphodiester phosphodiesterase (Glycerophosphoinositol) (GPDDA5), EC 3.1.4.44
   Sn-Glycero-3-phospho-1-inositol + H2O => Glycerol 3-phosphate + H+ + Myo-Inositol  (cytosol)
   Genes: k141_1084_10 or k141_1302_2 or k141_560_105
   Rhea 16501, 16502; KEGG R01193; MetaNetX MNXR100414

73. Glycerophosphodiester phosphodiesterase (Glycerophosphoinositol) (GPDDA5pp), EC 3.1.4.44
   Sn-Glycero-3-phospho-1-inositol + H2O => Glycerol 3-phosphate + H+ + Myo-Inositol  (periplasm)
   Genes: k141_1084_10
   Rhea 16501, 16502; KEGG R01193; MetaNetX MNXR100414

74. Lysophospholipase L2 (2-acylglycerophosphotidate, n-C12:0) (LPLIPAL2A120), EC 3.1.1.5
   2-dodecanoyl-sn-glycerol 3-phosphate + H2O => Dodecanoate (n-C12:0) + Glycerol 3-phosphate + 2 H+  (cytosol)
   Genes: k141_1527_25
   MetaNetX MNXR101162

75. Lysophospholipase L2 (2-acylglycerophosphotidate, n-C14:1) (LPLIPAL2A141), EC 3.1.1.5
   2-tetradec-7-enoyl-sn-glycerol 3-phosphate + H2O => Glycerol 3-phosphate + 2 H+ + Tetradecenoate (n-C14:1)  (cytosol)
   Genes: k141_1527_25
   MetaNetX MNXR101164

76. Lysophospholipase L2 (2-acylglycerophosphotidate, n-C16:1) (LPLIPAL2A161)
   2-hexadec-9-enoyl-sn-glycerol 3-phosphate + H2O => Glycerol 3-phosphate + 2 H+ + Hexadecenoate (n-C16:1)  (cytosol)
   Genes: k141_1527_25
   MetaNetX MNXR101166

77. Lysophospholipase L2 (2-acylglycerophosphoethanolamine, n-C12:0) (LPLIPAL2E120)
   2-Acyl-sn-glycero-3-phosphoethanolamine (n-C12:0) + H2O => Dodecanoate (n-C12:0) + Sn-Glycero-3-phosphoethanolamine + H+  (cytosol)
   Genes: k141_1527_25
   MetaNetX MNXR101183

78. Glycerophosphodiester phosphodiesterase (Glycerophosphoethanolamine) (GPDDA2), EC 3.1.4.2, 3.1.4.46
   Sn-Glycero-3-phosphoethanolamine + H2O => Ethanolamine + Glycerol 3-phosphate + H+  (cytosol)
   Genes: k141_1084_10 or k141_560_105
   Rhea 29319, 29320; KEGG R01470; MetaNetX MNXR100411

79. Lysophospholipase L2 (2-acylglycerophosphoethanolamine, n-C14:1) (LPLIPAL2E141)
   2-Acyl-sn-glycero-3-phosphoethanolamine (n-C14:1) + H2O => Sn-Glycero-3-phosphoethanolamine + H+ + Tetradecenoate (n-C14:1)  (cytosol)
   Genes: k141_1527_25
   MetaNetX MNXR101185

80. Lysophospholipase L2 (2-acylglycerophosphoethanolamine, n-C16:1) (LPLIPAL2E161)
   2-Acyl-sn-glycero-3-phosphoethanolamine (n-C16:1) + H2O => Sn-Glycero-3-phosphoethanolamine + H+ + Hexadecenoate (n-C16:1)  (cytosol)
   Genes: k141_1527_25
   MetaNetX MNXR101187

81. Lysophospholipase L2 (2-acylglycerophosphoglycerol, n-C12:0) (LPLIPAL2G120)
   2-Acyl-sn-glycero-3-phosphoglycerol (n-C12:0) + H2O => Dodecanoate (n-C12:0) + Glycerophosphoglycerol + H+  (cytosol)
   Genes: k141_1527_25
   MetaNetX MNXR101190

82. Glycerophosphodiester phosphodiesterase (Glycerophosphoglycerol) (GPDDA4), EC 3.1.4.46
   Glycerophosphoglycerol + H2O => Glycerol 3-phosphate + Glycerol + H+  (cytosol)
   Genes: k141_1084_10 or k141_560_105
   MetaNetX MNXR100413